Pentose phosphate pathway in Streptococcus agalactiae LADL 90 503
Subsystem of AGORA2 Streptococcus agalactiae LADL 90 503, a genome-scale metabolic model of Streptococcus agalactiae LADL 90 503, version 2.01. It holds 18 reactions and 27 genes.

- 5-Dehydro-D-gluconate + H+ + NADPH ⇌ D-gluconate + NADP+ in the cytosol. 5-dehydro-D-gluconate reductase (EC 1.1.1.69), encoded by WP_000139171.1.
- ATP + 2-deoxy-D-ribose → 2-deoxy-D-ribose 5-phosphate(2-) + ADP + H+ in the cytosol. Deoxyribokinase (EC 2.7.1.15), encoded by WP_000065865.1 or GBS90503_RS06485.
- 2-deoxy-D-ribose 5-phosphate(2-) ⇌ Acetaldehyde + Glyceraldehyde 3-phosphate in the cytosol. 2-Deoxy-D-ribose-5-phosphate acetaldehyde-lyase (EC 4.1.2.4), encoded by GBS90503_RS04575.
- 2-Dehydro-3-deoxy-D-gluconate 6-phosphate ⇌ Glyceraldehyde 3-phosphate + Pyruvate in the cytosol. 2-dehydro-3-deoxy-D-gluconate-6-phosphate (EC 4.1.2.14), encoded by 1266066.3.1414_1.peg or 1266066.3.1415_1.peg or 1266066.3.1498_1.peg.
- Glyceraldehyde 3-phosphate + Sedoheptulose 7-phosphate ⇌ D-Erythrose 4-phosphate + D-Fructose 6-phosphate in the cytosol. Transaldolase (EC 2.2.1.2), encoded by 1266066.3.98_41.peg.
- Sedoheptulose 1,7-bisphosphate ⇌ Dihydroxyacetone phosphate + D-Erythrose 4-phosphate in the cytosol. Sedoheptulose 1,7-bisphosphate D-glyceraldehyde-3-phosphate-lyase (EC 4.1.2.13), encoded by GBS90503_RS09165.
- D-Erythrose 4-phosphate + D-xylulose 5-phosphate(2-) ⇌ D-Fructose 6-phosphate + Glyceraldehyde 3-phosphate in the cytosol. Transketolase (EC 2.2.1.1), encoded by 1266066.3.1122_43.peg or 1266066.3.1356_42.peg.
- alpha-D-Ribose 5-phosphate + D-xylulose 5-phosphate(2-) ⇌ Glyceraldehyde 3-phosphate + Sedoheptulose 7-phosphate in the cytosol. Transketolase (EC 2.2.1.1), encoded by 1266066.3.1122_43.peg or 1266066.3.1356_42.peg.
- ATP + Sedoheptulose 7-phosphate → ADP + H+ + Sedoheptulose 1,7-bisphosphate in the cytosol. ATPSedoheptulose 7-phosphate 1-phosphotransferase (EC 2.7.1.11), encoded by GBS90503_RS06995 or GBS90503_RS03715.
- 2-Deoxy-D-ribose 1-phosphate ⇌ 2-deoxy-D-ribose 5-phosphate(2-) in the cytosol. 2-Deoxy-D-Ribose 1-Phosphate 1, 5-Phosphomutase Ec:5.4.2.7, encoded by WP_025195753.1 or GBS90503_RS02555.
- Sedoheptulose + ATP ⇌ Sedoheptulose 1-phosphate + ADP + H+ in the cytosol. ATP:Sedoheptulose 1-Phosphotransferase (EC 2.7.1.3), encoded by GBS90503_RS05095.
- alpha-D-Ribose 1-phosphate ⇌ alpha-D-Ribose 5-phosphate in the cytosol. Phosphopentomutase (EC 5.4.2.-, 5.4.2.2, 5.4.2.7), encoded by GBS90503_RS02555 or WP_025195753.1.
- ATP + alpha-D-Ribose 5-phosphate ⇌ AMP + H+ + 5-Phospho-alpha-D-ribose 1-diphosphate in the cytosol. Phosphoribosylpyrophosphate Synthetase (EC 2.7.6.1), encoded by GBS90503_RS06455 or GBS90503_RS10285.
- alpha-D-Ribose 5-phosphate ⇌ D-ribulose 5-phosphate(2-) in the cytosol. Ribose-5-Phosphate Isomerase (EC 5.3.1.6), encoded by 1266066.3.1132_39.peg.
- D-ribulose 5-phosphate(2-) ⇌ D-xylulose 5-phosphate(2-) in the cytosol. Ribulose 5-Phosphate 3-Epimerase (EC 5.1.3.1), encoded by (GBS90503_RS10630 or WP_000106174.1) or (WP_000139155.1 or GBS90503_RS06105).
- phosphate + D-xylulose 5-phosphate(2-) → Acetyl phosphate + Glyceraldehyde 3-phosphate + H2O in the cytosol. D-Xylulose 5-phosphate D-glyceraldehyde-3-phosphate-lyase (EC 4.1.2.22), encoded by GBS90503_RS01810 or WP_025195750.1.
- ATP + D-ribose → ADP + H+ + alpha-D-Ribose 5-phosphate in the cytosol. Ribokinase (EC 2.7.1.15), encoded by WP_000065865.1 or GBS90503_RS06485.
- ATP + D-ribulose → ADP + H+ + D-ribulose 5-phosphate(2-) in the cytosol. D-Ribulokinase (EC 2.7.1.47), encoded by GBS90503_RS07680 or WP_000280425.1.